Model Exported from COBRA Toolbox (emilpaulitz/PCM): MetaCyc:L-leucine biosynthesis
Organism: an organism or community that the file does not name
12 reactions and 8 genes.

1. L-Leucine:2-oxoglutarate aminotransferase, EC 2.6.1.42
   alpha-Ketoglutarate, 2-Oxoglutarate + L-Leucine + 0.0860859 prot_G00695 -> Glutamate + 4-Methyl-2-oxopentanoate  (chloroplast)
   Genes: ATIshikawa_3G45110
   Rhea 18321, 18322; KEGG R01090; MetaNetX MNXR192685

2. L-Leucine:2-oxoglutarate aminotransferase (reversible), EC 2.6.1.42
   Glutamate + 4-Methyl-2-oxopentanoate + 0.148806 prot_G00695 -> alpha-Ketoglutarate, 2-Oxoglutarate + L-Leucine  (chloroplast)
   Genes: ATIshikawa_3G45110
   Rhea 18321, 18322; KEGG R01090; MetaNetX MNXR192685

3. acetyl-CoA:3-methyl-2-oxobutanoate C-acetyltransferase (thioester-hydrolysing, carboxymethyl-forming);, EC 2.3.3.13
   H2O, water + [FA0705] CoA 2:0 [Acetyl coenzyme A] + 3-Methyl-2-oxobutanoate + 0.035366 prot_G00156 -> H+, proton + alpha-Isopropylmalate + CoA  (chloroplast)
   Genes: ATIshikawa_1G27210
   Rhea 21524, 21525; KEGG R01213; MetaNetX MNXR188277

4. 2-Isopropylmalate hydro-lyase, EC 4.2.1.33
   2 H+, proton + alpha-Isopropylmalate + 7.76034e-05 prot_G00594 + 0.000159793 prot_G01100 -> H2O, water + 2-Isopropylmaleate  (chloroplast)
   Genes: ATIshikawa_2G42310 and ATIshikawa_4G20640
   Rhea 16293, 16294; KEGG R03968; MetaNetX MNXR195472

5. acetyl-CoA:3-methyl-2-oxobutanoate C-acetyltransferase (thioester-hydrolysing, carboxymethyl-forming);, EC 2.3.3.13
   H2O, water + [FA0705] CoA 2:0 [Acetyl coenzyme A] + 3-Methyl-2-oxobutanoate + 0.034958 prot_G00302 -> H+, proton + alpha-Isopropylmalate + CoA  (chloroplast)
   Genes: ATIshikawa_1G66330
   Rhea 21524, 21525; KEGG R01213; MetaNetX MNXR188277

6. 3-Isopropylmalate hydro-lyase, EC 4.2.1.33
   2 H+, proton + (2R,3S)-3-Isopropylmalate + 7.76034e-05 prot_G00594 + 0.000159793 prot_G01100 -> H2O, water + 2-Isopropylmaleate  (chloroplast)
   Genes: ATIshikawa_2G42310 and ATIshikawa_4G20640
   Rhea 10676, 10677; KEGG R04001; MetaNetX MNXR195474

7. acetyl-CoA:3-methyl-2-oxobutanoate C-acetyltransferase (thioester-hydrolysing, carboxymethyl-forming);, EC 2.3.3.13
   H2O, water + [FA0705] CoA 2:0 [Acetyl coenzyme A] + 3-Methyl-2-oxobutanoate + 0.0284043 prot_G01234 -> H+, proton + alpha-Isopropylmalate + CoA  (chloroplast)
   Genes: ATIshikawa_5G29690
   Rhea 21524, 21525; KEGG R01213; MetaNetX MNXR188277

8. (2R,3S)-3-isopropylmalate:NAD+ oxidoreductase, EC 1.1.1.85
   H+, proton + (2R,3S)-3-Isopropylmalate + NAD+ + 1.49564 prot_G00389 -> NADH + (2S)-2-Isopropyl-3-oxosuccinate  (chloroplast)
   Genes: ATIshikawa_1G72470
   Rhea 10892, 10893; KEGG R04426; MetaNetX MNXR100878

9. 2-Oxo-4-methyl-3-carboxypentanoate decarboxylation, EC 1.1.1.85
   (2S)-2-Isopropyl-3-oxosuccinate + 1.49564 prot_G00389 -> H+, proton + 4-Methyl-2-oxopentanoate + CO2, carbon dioxide  (chloroplast)
   Genes: ATIshikawa_1G72470
   Rhea 25078, 25079; KEGG R01652; MetaNetX MNXR102180

10. acetyl-CoA:3-methyl-2-oxobutanoate C-acetyltransferase (thioester-hydrolysing, carboxymethyl-forming);, EC 2.3.3.13
   H2O, water + [FA0705] CoA 2:0 [Acetyl coenzyme A] + 3-Methyl-2-oxobutanoate + 0.0284401 prot_G01322 -> H+, proton + alpha-Isopropylmalate + CoA  (chloroplast)
   Genes: ATIshikawa_5G29700
   Rhea 21524, 21525; KEGG R01213; MetaNetX MNXR188277

11. 2-Isopropylmalate hydro-lyase (reversible), EC 4.2.1.33
   H2O, water + 2-Isopropylmaleate + 7.76034e-05 prot_G00594 + 0.000159793 prot_G01100 -> 2 H+, proton + alpha-Isopropylmalate  (chloroplast)
   Genes: ATIshikawa_2G42310 and ATIshikawa_4G20640
   Rhea 16293, 16294; KEGG R03968; MetaNetX MNXR195472

12. 3-Isopropylmalate hydro-lyase (reversible), EC 4.2.1.33
   H2O, water + 2-Isopropylmaleate + 7.76034e-05 prot_G00594 + 0.000159793 prot_G01100 -> 2 H+, proton + (2R,3S)-3-Isopropylmalate  (chloroplast)
   Genes: ATIshikawa_2G42310 and ATIshikawa_4G20640
   Rhea 10676, 10677; KEGG R04001; MetaNetX MNXR195474

Genes: ATIshikawa_3G45110, ATIshikawa_1G27210, ATIshikawa_1G66330, ATIshikawa_5G29690, ATIshikawa_5G29700, ATIshikawa_1G72470, ATIshikawa_2G42310, ATIshikawa_4G20640